Cardiolipin Biosynthesis CL(8:0/15:0/i-20:0/21:0) (SMP0678459)

Organism: Rattus norvegicus
Category: Metabolite Pathway / Metabolic
Propagated by homology from SMP0231943

Summary:
Cardiolipin (CL) is an important component of the inner mitochondrial membrane where it constitutes about 20% of the total lipid composition. It is essential for the optimal function of numerous enzymes that are involved in mitochondrial energy metabolism (Wikipedia). Cardiolipin biosynthesis occurs mainly in the mitochondria, but there also exists an alternative synthesis route for CDP-diacylglycerol that takes place in the endoplasmic reticulum. This second route may supplement this pathway. All membrane-localized enzymes are coloured dark green in the image. First, dihydroxyacetone phosphate (or glycerone phosphate) from glycolysis is used by the cytosolic enzyme glycerol-3-phosphate dehydrogenase [NAD(+)] to synthesize sn-glycerol 3-phosphate. Second, the mitochondrial outer membrane enzyme glycerol-3-phosphate acyltransferase esterifies an acyl-group to the sn-1 position of sn-glycerol 3-phosphate to form 1-acyl-sn-glycerol 3-phosphate (lysophosphatidic acid or LPA). Third, the enzyme 1-acyl-sn-glycerol-3-phosphate acyltransferase converts LPA into phosphatidic acid (PA or 1,2-diacyl-sn-glycerol 3-phosphate) by esterifying an acyl-group to the sn-2 position of the glycerol backbone. PA is then transferred to the inner mitochondrial membrane to continue cardiolipin synthesis. Fourth, magnesium-dependent phosphatidate cytidylyltransferase catalyzes the conversion of PA into CDP-diacylglycerol. Fifth, CDP-diacylglycerol--glycerol-3-phosphate 3-phosphatidyltransferase synthesizes phosphatidylglycerophosphate (PGP). Sixth, phosphatidylglycerophosphatase and protein-tyrosine phosphatase dephosphorylates PGP to form phosphatidylglycerol (PG). Last, cardiolipin synthase catalyzes the synthesis of cardiolipin by transferring a phosphatidyl group from a second CDP-diacylglycerol to PG. It requires a divalent metal cation cofactor.

References:
PMID 15057822, PMID 22673903, PMID 15489334, PMID 15632090